One subsystem of Path2Models BMID000000140764, a genome-scale metabolic model of Thermosipho africanus (strain TCF52B): 2 reactions and 4 genes.
The model assigns no subsystems; reactions are grouped by the KEGG pathway of their KEGG reaction, so a group may be only a fragment of its pathway. Arrows are two-way because the pipeline did not curate directions.

1. D-Ribulose-5-phosphate 3-epimerase, EC 5.1.3.1
   D-xylulose 5-phosphate(2-) <=> D-ribulose 5-phosphate(2-)  (intracellular)
   Genes: THA_1858 or MetaCyc_GJOH_1898_MONOMER

2. UDP-glucose:NAD+ 6-oxidoreductase, EC 1.1.1.22
   H2O + UDP-D-glucose(2-) + 2 NAD(+) <=> 3 H(+) + 2 NADH(2-) + UDP-alpha-D-glucuronate(3-)  (intracellular)
   Genes: THA_883 or MetaCyc_GJOH_909_MONOMER

Subsystem: Pentose and glucuronate interconversions